AGORA2 Escherichia coli KTE157: Histidine metabolism
Organism: Escherichia coli KTE157
16 reactions and 19 genes.

- ATP + 5-Phospho-alpha-D-ribose 1-diphosphate -> Diphosphate + 1-(5-Phosphoribosyl)-ATP in the cytosol. ATP phosphoribosyltransferase (EC 2.4.2.17), encoded by 1169394.3.2103_1.peg.
- Water + 1-(5-Phosphoribosyl)-ATP -> proton + Diphosphate + 1-(5-Phosphoribosyl)-AMP in the cytosol. phosphoribosyl-ATP pyrophosphatase (EC 3.6.1.31), encoded by 1169394.3.2110_5_4.peg.
- Water + 1-(5-Phosphoribosyl)-AMP -> 1-(5-Phosphoribosyl)-5-[(5-phosphoribosylamino)methylideneamino]imidazole-4-carboxamide in the cytosol. phosphoribosyl-AMP cyclohydrolase (EC 3.5.4.19), encoded by 1169394.3.2110_5_4.peg.
- 1-(5-Phosphoribosyl)-5-[(5-phosphoribosylamino)methylideneamino]imidazole-4-carboxamide <-> 5-[(5-phospho-1-deoxyribulos-1-ylamino)methylideneamino]-1-(5-phosphoribosyl)imidazole-4-carboxamide in the cytosol. 1-(5-phosphoribosyl)-5-[(5-phosphoribosylamino)methylideneamino)imidazole-4-carboxamide isomerase (EC 5.3.1.16), encoded by 1169394.3.2108_6.peg.
- L-glutamine + 5-[(5-phospho-1-deoxyribulos-1-ylamino)methylideneamino]-1-(5-phosphoribosyl)imidazole-4-carboxamide -> 5-Amino-1-(5-Phospho-D-ribosyl)imidazole-4-carboxamide + D-erythro-1-(Imidazol-4-yl)glycerol 3-phosphate + L-glutamate + proton in the cytosol. Imidazole-glycerol-3-phosphate synthase (EC 2.4.2.-), encoded by 1169394.3.2107_7.peg.
- D-erythro-1-(Imidazol-4-yl)glycerol 3-phosphate -> Water + 3-(Imidazol-4-yl)-2-oxopropyl phosphate in the cytosol. imidazoleglycerol-phosphate dehydratase (EC 4.2.1.19), encoded by 1169394.3.2106_11_8.peg.
- 2-Oxoglutarate + L-Histidinol phosphate <-> L-glutamate + 3-(Imidazol-4-yl)-2-oxopropyl phosphate in the cytosol. Histidinol-phosphate aminotransferase (EC 2.6.1.9), encoded by 1169394.3.2105_9.peg.
- N-Formimidoyl-L-glutamate + Water + proton -> Formamide + L-glutamate in the cytosol. formimidoylglutamase (EC 3.5.3.8), encoded by WKC_RS03750.
- Water + L-Histidinol phosphate -> L-Histidinol + hydrogenphosphate in the cytosol. histidinol-phosphatase (EC 3.1.3.15), encoded by 1169394.3.2106_11_8.peg.
- Water + L-Histidinol + 2 Nicotinamide adenine dinucleotide -> 3 proton + L-histidine + 2 Nicotinamide adenine dinucleotide - reduced in the cytosol. histidinol dehydrogenase (EC 1.1.1.23), encoded by 1169394.3.2104_15.peg.
- proton + L-histidine -> Carbon dioxide + Histamine in the cytosol. Histidine Decarboxylase (EC 4.1.1.22, 4.1.1.28), encoded by WKC_RS04005 or WP_001005569.1.
- L-Histidinol + Nicotinamide adenine dinucleotide <-> proton + L-Histidinal + Nicotinamide adenine dinucleotide - reduced in the cytosol. L-histidinol:NAD+ oxidoreductase, encoded by (WP_001445483.1 or WKC_RS13995) or (WP_001445483.1 or WKC_RS13995).
- Water + L-Histidinal + Nicotinamide adenine dinucleotide -> 2 proton + L-histidine + Nicotinamide adenine dinucleotide - reduced in the cytosol. L-histidinal:NAD+ oxidoreductase, encoded by (WP_001445483.1 or WKC_RS13995) or (WKC_RS13995 or WP_001445483.1).
- Water + imidazole-4-acetaldehyde + Nicotinamide adenine dinucleotide -> 2 proton + imidazol-4-ylacetate + Nicotinamide adenine dinucleotide - reduced in the cytosol. Imidazole Acetaldeyde Dehydrogenase (EC 1.2.1.3), encoded by WP_001065567.1 or WP_001540054.1 or WP_001075694.1 or WP_000115979.1 or WP_000153502.1.
- Water + Indole-3-acetamide -> indole-3-acetate + Ammonium in the cytosol. iad[c] amidohydrolase (EC 3.5.1.4), encoded by WKC_RS23090.
- Water + N-Formyl-L-aspartate <-> L-aspartate + Formate in the cytosol. N-Formyl-L-aspartate amidohydrolase, encoded by WKC_RS15535.

Genes: 1169394.3.2103_1.peg, WKC_RS03750, WKC_RS04005, WP_001005569.1, 1169394.3.2104_15.peg, WP_001445483.1, WKC_RS13995, 1169394.3.2106_11_8.peg, 1169394.3.2105_9.peg, 1169394.3.2107_7.peg, WP_001065567.1, WP_001540054.1, WP_001075694.1, WP_000115979.1, WP_000153502.1, WKC_RS23090, WKC_RS15535, 1169394.3.2110_5_4.peg, 1169394.3.2108_6.peg